Cardiolipin Biosynthesis CL(10:0/16:0/20:0/20:1(11Z)) (SMP0004476, PW005274)

Organism: Saccharomyces cerevisiae
Category: Metabolite Pathway / Metabolic

Reactions
1. Hydrogen Ion + Glycerone phosphate + NADPH => NADP + Glycerol 3-phosphate
2. (2E)-Hexadecenoyl-CoA + Glycerol 3-phosphate => Coenzyme A + 1-palmitoylglycerol 3-phosphate; enzyme: Glycerol-3-phosphate O-acyltransferase (GPT2, SCT1)
3. Palmityl-CoA + 1-palmitoylglycerol 3-phosphate => Coenzyme A + PA(10:0/16:0); enzyme: oleoyl-CoA: lysophosphatidate acyltransferase (LOA1, ALE1, TGL4, SLC1, TGL5)
4. Transport: PA(10:0/16:0) [Mitochondrial Outer Membrane] => PA(10:0/16:0) [Inner Membrane]; transporter: Ups1/Mdm35p heterodimer (UPS1, MDM35)
5. Transport: PA(10:0/16:0) [Endoplasmic Reticulum] => PA(10:0/16:0) [Mitochondrial Outer Membrane]; transporter: ERMES COMPLEX (MMM1, MDM12, MDM10, MDM34)
6. PA(10:0/16:0) + Cytidine triphosphate + Hydrogen Ion => CDP-DG(10:0/16:0) + Pyrophosphate; enzyme: Phosphatidate cytidylyltransferase (CDS1, TAM41); EC 2.7.7.41
7. CDP-DG(10:0/16:0) + Glycerol 3-phosphate => Cytidine monophosphate + PGP(16:0/16:0) + Hydrogen Ion; enzyme: CDP-diacylglycerol--glycerol-3-phosphate 3-phosphatidyltransferase (PGS1); EC 2.7.8.5
8. Water + PGP(16:0/16:0) => PG(16:0/16:0) + Phosphate; enzyme: Phosphatidylglycerophosphatase GEP4, mitochondrial (GEP4); EC 3.1.3.27
9. CDP-DG(20:0/20:1(11Z)) + PG(16:0/16:0) => Cytidine monophosphate + Hydrogen Ion + CL(10:0/16:0/20:0/20:1(11Z)); enzyme: Cardiolipin synthase (CMP-forming) (CRD1); EC 2.7.8.41
10. CL(10:0/16:0/20:0/20:1(11Z)) => CL(10:0/16:0/20:0/20:1(11Z)) (the change is not specified)
11. CL(10:0/16:0/20:0/20:1(11Z)) => 1-MLCL(0:0/10:0/16:0/20:0); enzyme: lipase Cldp1 (CENPK1137D_3078)
12. 1-MLCL(0:0/10:0/16:0/20:0) => 2-MLCL(10:0/16:0/20:0/0:0)
13. 2-MLCL(10:0/16:0/20:0/0:0) => 2-MLCL(10:0/16:0/20:0/0:0) (the change is not specified)
14. 2-MLCL(10:0/16:0/20:0/0:0) => CL(10:0/16:0/20:0/20:1(11Z)); enzyme: transacylase Taz1p (CENPK1137D_1833)

Proteins
Glycerol-3-phosphate O-acyltransferase 2 (GPT2, P36148); Glycerol-3-phosphate O-acyltransferase 1 (SCT1, P32784); acyl-CoA:lyso-phospholipid acyltransferase (ALE1, Q08548); Probable 1-acyl-sn-glycerol-3-phosphate acyltransferase (SLC1, P33333); Lipase 4 (TGL4, P36165); Lysophosphatidic acid:oleoyl-CoA acyltransferase 1 (LOA1, Q06508); Lipase 5 (TGL5, Q12043); CDP-diacylglycerol--glycerol-3-phosphate 3-phosphatidyltransferase (PGS1, P25578); Phosphatidate cytidylyltransferase, mitochondrial (TAM41, P53230); Phosphatidylglycerophosphatase GEP4, mitochondrial (GEP4, P38812); Protein UPS1, mitochondrial (UPS1, Q05776); Mitochondrial distribution and morphology protein 34 (MDM34, P53083); Phosphatidate cytidylyltransferase (CDS1, P38221); Mitochondrial distribution and morphology protein 35 (MDM35, O60200); Maintenance of mitochondrial morphology protein 1 (MMM1, P41800); Mitochondrial distribution and morphology protein 10 (MDM10, P18409); Mitochondrial distribution and morphology protein 12 (MDM12, Q92328); Cardiolipin synthase (CMP-forming) (CRD1, Q07560); lipase Cldp1 (CENPK1137D_3078, N1P9W4); transacylase Taz1p (CENPK1137D_1833, N1NWI7)

Metabolites
(2E)-Hexadecenoyl-CoA; 1-MLCL(0:0/10:0/16:0/20:0); 1-palmitoylglycerol 3-phosphate; 2-MLCL(10:0/16:0/20:0/0:0); CDP-DG(10:0/16:0); CDP-DG(20:0/20:1(11Z)); CL(10:0/16:0/20:0/20:1(11Z)); Coenzyme A; Cytidine monophosphate; Cytidine triphosphate; Glycerol 3-phosphate; Glycerone phosphate; Hydrogen Ion; NADP; NADPH; PA(10:0/16:0); PG(16:0/16:0); PGP(16:0/16:0); Palmityl-CoA; Phosphate; Pyrophosphate; Water

Description
The biosynthesis of cardiolipin (CL) begins in the endoplasmic reticulum. Glycerone phosphate interacts with an NADPH resulting in the release of NADP and glycerol 3-phosphate. Glycerol 3-phosphate reacts with glycerol-3-phosphate O-acyltransferase resulting in the release of 1-acyl-sn-glycerol 3-phosphate (lysophosphatidic acid or LysoPA). The resulting compound reacts with an acyl-CoA via lysophosphatidate acyltransferase, resulting in the release of a phosphatidic acid (PA or 1,2-diacyl-sn-glycerol 3-phosphate). Phosphatidic acid is transported to the mitochondrial outer membrane. Once in, it gets transported into the mitochondrial inner membrane. The phosphatidic acid reacts with cytidine triphosphate through a phosphatidate cytidyltransferase resulting in the release of a CDP-diacylglycerol (CDP-DG). The resulting compound reacts with a glycerol 3-phosphate through a CDP-diacylglycerol-glycerol-3-phosphate 3-phosphatidyltransferase resulting in the release of cytidine monophosphate and phosphatidylglycerophosphate (PGP). PGP reacts with phosphatidylglycerophosphatase GEP4 resulting in the release of phosphatidylglycerol (PG). PG reacts with a CDP-DG through a cardiolipin synthase resulting in the release of CL and cytidine monophosphate. Cardiolipin remodelling begins with the removal of an acyl chain to form 1-monolysocardiolipin (1-MLCL) via the lipase Cld1p. This is followed by the enzyme Taz1p transferring an acyl chain from a phospholipid (e.g. phosphatidylcholine) to reform cardiolipin.

References
PMID 8196651, PMID 7961476, PMID 15210723, PMID 7476212, PMID 8789261, PMID 9169874, PMID 11544256, PMID 8196765, PMID 24374639, PMID 7608137, PMID 1332308, PMID 8972579, PMID 8203164